Vitamin B12 metabolism in an organism or community that the file does not name
Subsystem of MegaModel for ASV10516 from 3 GCFs (ModelSEED/ProjectNotebooks), a genome-scale metabolic model of an organism or community that the file does not name. It holds 3 reactions and 4 genes.
The model file names no subsystems; reactions are grouped by the subsystem or pathway that their identifiers have in BiGG, VMH, KEGG or MetaCyc, so a group may be only a fragment of its pathway.

- sirohydrochlorin + Co2+ → cobalt-precorrin 2 + H+ in the cytosol. sirohydrochlorin cobaltochelatase, irreversible (EC 4.99.1.3), encoded by CVAR_RS02400.
- Uroporphyrinogen III + S-Adenosyl-L-methionine ⇌ S-Adenosyl-L-homocysteine + H+ + Precorrin 1 in the cytosol. S adenosyl L methionine uroporphyrinogen III C methyltransferase, encoded by CVAR_RS08700 or CVAR_RS12320 or CVAR_RS14240.
- Precorrin 1 + S-Adenosyl-L-methionine ⇌ dihydrosirohydrochlorin + S-Adenosyl-L-homocysteine in the cytosol. S adenosyl L methionine precorrin 1 C methyltransferase, encoded by CVAR_RS14240 or CVAR_RS12320 or CVAR_RS08700.